Path2Models BMID000000141031: Pentose phosphate pathway
Organism: Bacillus thuringiensis serovar chinensis CT-43
27 reactions and 26 genes.
The model assigns no subsystems; reactions are grouped by the KEGG pathway of their KEGG reaction, so a group may be only a fragment of its pathway. Arrows are two-way because the pipeline did not curate directions.

reaction | equation | compartment | EC | gene rule | PMID
D-fructose-1,6-bisphosphate D-glyceraldehyde-3-phosphate-lyase (glycerone-phosphate-forming) | D-fructofuranose 1,6-bisphosphate(4-) ⇌ D-glyceraldehyde 3-phosphate + glycerone phosphate | intracellular | 4.1.2.13 | CT43_CH5375 | -
2-deoxy-D-ribose-5-phosphate acetaldehyde-lyase (D-glyceraldehyde-3-phosphate-forming) | D-glyceraldehyde 3-phosphate + acetaldehyde ⇌ 2-deoxy-D-ribofuranose 5-phosphate(2-) | intracellular | 4.1.2.4 | CT43_CH1756 | -
R02750 | H(+) + 2-deoxy-D-ribofuranose 5-phosphate(2-) + ADP ⇌ ATP + Deoxyribose | intracellular | 2.7.1.15 | CT43_CH0589 | -
2-deoxy-D-ribose 1-phosphate 1,5-phosphomutase | 2-deoxy-alpha-D-ribose 1-phosphate(2-) ⇌ 2-deoxy-D-ribofuranose 5-phosphate(2-) | intracellular | 5.4.2.7 | CT43_CH4095 | -
Sedoheptulose-7-phosphate:D-glyceraldehyde-3-phosphate glycolaldehyde transferase | sedoheptulose 7-phosphate(2-) + D-glyceraldehyde 3-phosphate ⇌ D-xylulose 5-phosphate(2-) + D-ribose 5-phosphate | intracellular | 2.2.1.1 | CT43_CH3304 or CT43_CH3627 | -
ATP:D-ribose-5-phosphate diphosphotransferase | H(+) + AMP + 5-phosphoribosyl diphosphate ⇌ ATP + D-ribose 5-phosphate | intracellular | 2.7.6.1 | CT43_CH0045 | -
D-Ribose 1,5-phosphomutase | alpha-D-ribose 1-phosphate(2-) ⇌ D-ribose 5-phosphate | intracellular | 5.4.2.2, 5.4.2.7 | CT43_CH4095 or CT43_CH4922 | -
ATP:D-ribose 5-phosphotransferase | H(+) + ADP + D-ribose 5-phosphate ⇌ ATP + beta-D-ribose | intracellular | 2.7.1.15 | CT43_CH0589 | -
D-ribose-5-phosphate aldose-ketose-isomerase | D-ribulose 5-phosphate(2-) ⇌ D-ribose 5-phosphate | intracellular | 5.3.1.20, 5.3.1.6 | CT43_CH2784 or CT43_CH5358 | -
D-Ribulose-5-phosphate 3-epimerase | D-xylulose 5-phosphate(2-) ⇌ D-ribulose 5-phosphate(2-) | intracellular | 5.1.3.1 | CT43_CH3860 | -
6-phospho-D-gluconate:NADP+ 2-oxidoreductase (decarboxylating) | CO(2) + D-ribulose 5-phosphate(2-) + NADPH ⇌ 6-phosphonatooxy-D-gluconate + NADP(+) | intracellular | 1.1.1.-, 1.1.1.44 | CT43_CH2191 or CT43_CH3303 | -
6-Phospho-D-glucono-1,5-lactone lactonohydrolase | H2O + 6-O-phosphono-D-glucono-1,5-lactone ⇌ H(+) + 6-phosphonatooxy-D-gluconate | intracellular | 3.1.1.31 | CT43_CH3298 | -
ATP:D-Gluconate 6-phosphotransferase | H(+) + 6-phosphonatooxy-D-gluconate + ADP ⇌ ATP + D-gluconate | intracellular | 2.7.1.12 | CT43_CH2189 or CT43_CH3300 | -
D-gluconate:NADP+ 2-oxidoreductase | H(+) + 2-dehydro-D-gluconate + NADPH ⇌ D-gluconate + NADP(+) | intracellular | 1.1.1.215 | CT43_CH4906 | -
D-Gluconate:(acceptor) 2-oxidoreductase | H(+) + D-gluconate + FAD ⇌ H(+) + FADH2 + 2-dehydro-D-gluconate | intracellular | 1.1.99.3 | CT43_CH4906 | -
D-glucose-6-phosphate:NADP+ 1-oxidoreductase | H(+) + 6-O-phosphono-D-glucono-1,5-lactone + NADPH ⇌ NADP(+) + beta-D-glucose 6-phosphate(2-) | intracellular | 1.1.1.49 | CT43_CH3305 | -
alpha-D-Glucose 6-phosphate ketol-isomerase | alpha-D-glucose 6-phosphate(2-) ⇌ beta-D-glucose 6-phosphate(2-) | intracellular | 5.1.3.15, 5.3.1.9 | CT43_CH4901 | -
beta-D-Glucose:NADP+ 1-oxoreductase | H(+) + D-glucono-1,5-lactone + NADPH ⇌ beta-D-glucose + NADP(+) | intracellular | 1.1.1.119, 1.1.1.47 | CT43_CH4738 | -
beta-D-Glucose:NAD+ 1-oxoreductase | H(+) + NADH(2-) + D-glucono-1,5-lactone ⇌ beta-D-glucose + NAD(+) | intracellular | 1.1.1.118, 1.1.1.47 | CT43_CH4738 | -
beta-D-Glucose:oxygen 1-oxidoreductase | beta-D-glucose + dioxygen ⇌ hydrogen peroxide + D-glucono-1,5-lactone | intracellular | 1.1.3.4, 1.1.3.5 | CT43_CH4738 | -
D-Fructose 6-phosphate:D-glyceraldehyde-3-phosphate glycolaldehyde transferase | D-xylulose 5-phosphate(2-) + D-erythrose 4-phosphate(2-) ⇌ D-glyceraldehyde 3-phosphate + beta-D-fructofuranose 6-phosphate(2-) | intracellular | 2.2.1.1 | CT43_CH3304 or CT43_CH3627 | -
sedoheptulose-7-phosphate:D-glyceraldehyde-3-phosphate glyceronetransferase | D-erythrose 4-phosphate(2-) + beta-D-fructofuranose 6-phosphate(2-) ⇌ sedoheptulose 7-phosphate(2-) + D-glyceraldehyde 3-phosphate | intracellular | 2.2.1.2 | CT43_CH0594 or CT43_CH3302 | -
ATP:D-fructose-6-phosphate 1-phosphotransferase | H(+) + D-fructofuranose 1,6-bisphosphate(4-) + ADP ⇌ ATP + beta-D-fructofuranose 6-phosphate(2-) | intracellular | 2.7.1.11 | CT43_CH4619 or CT43_CH5021 or CT43_CH5373 | -
D-Fructose-1,6-bisphosphate 1-phosphohydrolase | H2O + D-fructofuranose 1,6-bisphosphate(4-) ⇌ beta-D-fructofuranose 6-phosphate(2-) + phosphate | intracellular | 3.1.3.11 | CT43_CH5021 or CT43_CH5373 or CT43_CH4619 | -
alpha-D-Glucose 6-phosphate ketol-isomerase | beta-D-fructofuranose 6-phosphate(2-) ⇌ alpha-D-glucose 6-phosphate(2-) | intracellular | 5.3.1.9 | CT43_CH4901 | -
ADP:D-fructose-6-phosphate 1-phosphotransferase | H(+) + AMP + D-fructofuranose 1,6-bisphosphate(4-) ⇌ ADP + beta-D-fructofuranose 6-phosphate(2-) | intracellular | 2.7.1.146 | CT43_CH4619 or CT43_CH5021 or CT43_CH5373 | -
ATP:2-dehydro-3-deoxy-D-gluconate 6-phosphotransferase | H(+) + 2-dehydro-3-deoxy-6-phosphonato-D-gluconate(3-) + ADP ⇌ ATP + 2-dehydro-3-deoxy-D-gluconate | intracellular | 2.7.1.45 | CT43_CH4869 | -